Pathway: Lipoic acid metabolism - Streptococcus iniae ISET0901
KEGG pathway siq00785
Organism: Streptococcus iniae ISET0901 (Prokaryotes > Bacteria > Bacilli > Streptococcus)
Genes are placed on KEGG's reference pathway by orthology. The organism may not use every step.
Class: Metabolism > Metabolism of cofactors and vitamins

[Pyruvate oxidation, pyruvate => acetyl-CoA (module M00307, complete in this genome)]
1. Pyruvate + Thiamin diphosphate => 2-(alpha-Hydroxyethyl)thiamine diphosphate. Pyruvate + Thiamin diphosphate <=> 2-(alpha-Hydroxyethyl)thiamine diphosphate + CO2 (R00014, EC 1.2.4.1). Catalysed by pyruvate dehydrogenase E1 component subunit alpha: DQ08_03770; pyruvate dehydrogenase E1 component subunit beta: DQ08_03775.
2. 2-(alpha-Hydroxyethyl)thiamine diphosphate + Enzyme N6-(lipoyl)lysine <=> [Dihydrolipoyllysine-residue acetyltransferase] S-acetyldihydrolipoyllysine + Thiamin diphosphate (R03270, EC 1.2.4.1). Catalysed by pyruvate dehydrogenase E1 component subunit alpha: DQ08_03770; pyruvate dehydrogenase E1 component subunit beta: DQ08_03775.
3. [Dihydrolipoyllysine-residue acetyltransferase] S-acetyldihydrolipoyllysine => Acetyl-CoA + Enzyme N6-(dihydrolipoyl)lysine. Acetyl-CoA + Enzyme N6-(dihydrolipoyl)lysine <=> CoA + [Dihydrolipoyllysine-residue acetyltransferase] S-acetyldihydrolipoyllysine (R02569, EC 2.3.1.12). Catalysed by pyruvate dehydrogenase E2 component (dihydrolipoyllysine-residue acetyltransferase): DQ08_03780.
- Alternative to steps 1-3: Pyruvate => Acetyl-CoA. Pyruvate + CoA + NAD+ <=> Acetyl-CoA + CO2 + NADH + H+ (R00209, EC 1.2.1.104). Catalysed by pyruvate dehydrogenase E1 component subunit alpha: DQ08_03770; pyruvate dehydrogenase E1 component subunit beta: DQ08_03775; dihydrolipoyl dehydrogenase: DQ08_03785; pyruvate dehydrogenase E2 component (dihydrolipoyllysine-residue acetyltransferase): DQ08_03780. Alternatively: 2 Reduced ferredoxin + Acetyl-CoA + CO2 + 2 H+ <=> 2 Oxidized ferredoxin + Pyruvate + CoA (R01196, EC 1.2.7.1). Catalysed by pyruvate-ferredoxin/flavodoxin oxidoreductase: DQ08_01165. Alternatively: Pyruvate + CoA + Oxidized flavodoxin <=> Acetyl-CoA + CO2 + Reduced flavodoxin (R10866, EC 1.2.8.1). Catalysed by pyruvate-ferredoxin/flavodoxin oxidoreductase: DQ08_01165.
4. Enzyme N6-(dihydrolipoyl)lysine <=> Enzyme N6-(lipoyl)lysine. Enzyme N6-(dihydrolipoyl)lysine + NAD+ <=> Enzyme N6-(lipoyl)lysine + NADH + H+ (R07618, EC 1.8.1.4). Catalysed by dihydrolipoyl dehydrogenase: DQ08_03785.

[Further reactions]
- Dihydrolipoylprotein => Enzyme N6-(dihydrolipoyl)lysine. Dihydrolipoylprotein + Lipoyl-carrier protein E2 <=> Glycine cleavage system H + Enzyme N6-(dihydrolipoyl)lysine (R12432, EC 2.3.1.204). Catalysed by lipoyl-[GcvH]:protein N-lipoyltransferase: DQ08_04550.
- Dihydrolipoylprotein <=> Lipoylprotein. Dihydrolipoylprotein + NAD+ <=> Lipoylprotein + NADH + H+ (R03815, EC 1.8.1.4). Catalysed by dihydrolipoyl dehydrogenase: DQ08_03785.
- (R)-Lipoate => Lipoyl-AMP. ATP + (R)-Lipoate <=> Diphosphate + Lipoyl-AMP (R07770, EC 6.3.1.20). Catalysed by lipoate---protein ligase: DQ08_03795.
- Octanoic acid => [Lipoyl-carrier protein E2]-N6-octanoyl-L-lysine. ATP + Octanoic acid + Lipoyl-carrier protein E2 <=> [Lipoyl-carrier protein E2]-N6-octanoyl-L-lysine + AMP + Diphosphate (R12429, EC 6.3.1.20). Catalysed by lipoate---protein ligase: DQ08_03795.
- (R)-Lipoate => Lipoylprotein. ATP + (R)-Lipoate + Glycine cleavage system H <=> Lipoylprotein + AMP + Diphosphate (R12433, EC 6.3.1.20). Catalysed by lipoate---protein ligase: DQ08_03795.
- Dihydrolipoate => Dihydrolipoyl-AMP. ATP + Dihydrolipoate <=> Dihydrolipoyl-AMP + Diphosphate (R12434). Catalysed by lipoate---protein ligase: DQ08_03795.
- (R)-Lipoate => Enzyme N6-(lipoyl)lysine. ATP + (R)-Lipoate + Lipoyl-carrier protein E2 <=> Enzyme N6-(lipoyl)lysine + AMP + Diphosphate (R12449, EC 6.3.1.20). Catalysed by lipoate---protein ligase: DQ08_03795.

[Modules complete in this genome]
- Pyruvate oxidation, pyruvate => acetyl-CoA (M00307)
